poly(glycerol phosphate) wall teichoic acid biosynthesis in an organism or community that the file does not name
Subsystem of L_lactis_310 (DriesClose/Validation-PaRMMoSaHN), a genome-scale metabolic model of an organism or community that the file does not name. It holds 8 reactions and 18 genes.

- H2O + ATP → Phosphate + H+ + ADP in the cytosol. ATP phosphohydrolase (protein-secreting) (EC 7.1.2.2, 3.6.3.14), encoded by (MAHDIM_10025 and MAHDIM_10035) or MAHDIM_01640 or MAHDIM_01930 or MAHDIM_01935 or MAHDIM_02195 or MAHDIM_02200 or MAHDIM_04320 or MAHDIM_05785 or MAHDIM_05940 or MAHDIM_07255 or MAHDIM_07260 or MAHDIM_09680 or MAHDIM_09685 or MAHDIM_10005 or MAHDIM_10190.
- H2O + UDP-N-acetylglucosamine → UDP + N-Acetyl-D-mannosamine in the cytosol. UDP-N-acetyl-D-glucosamine 2-epimerase (EC 5.1.3.14), encoded by MAHDIM_07225.
- UDP-N-acetylglucosamine ⇌ UDP-N-acetyl-D-mannosamine in the cytosol. UDP-N-acetyl-D-glucosamine 2-epimerase (EC 5.1.3.14), encoded by MAHDIM_07225.
- H2O + UDP-N-acetyl-D-mannosamine → UDP + N-Acetyl-D-mannosamine in the cytosol. N-acetyl-D-mannosamine N-acetylmannosaminohydrolase (EC 5.1.3.14), encoded by MAHDIM_07225.
- Prenol-45n teichoic acid + Peptidoglycan polymer (n-1 subunits) ⇌ H+ + Undecaprenylphosphate + glycerol teichoic acid (n=45), linked, unsubstituted in the cytosol. Teichoic acid (unsubstituted) export (EC 7.5.2.4, 3.6.3.40), encoded by MAHDIM_01640.
- UDP-N-acetylglucosamine + Undecaprenylphosphate ⇌ UMP + Undecaprenyl diphospho N-acetyl-glucosamine in the cytosol. UDP-N-acetyl-D-glucosamine:undecaprenyl-phosphate N-acetyl-D-glucosamine phosphotransferase (EC 2.7.8.33), encoded by MAHDIM_10180.
- Peptidoglycan polymer (n-1 subunits) + Prenol-45n teichoic acid-glucose substituted ⇌ H+ + Undecaprenylphosphate + glycerol teichoic acid (n=45), linked, glucose substituted in the cytosol. Teichoic acid (glucose substituted) export (EC 7.5.2.4, 3.6.3.40), encoded by MAHDIM_01640.
- Peptidoglycan polymer (n-1 subunits) + Prenol-45n teichoic acid-alanine substituted ⇌ H+ + Undecaprenylphosphate + glycerol teichoic acid (n=45), linked, D-ala substituted in the cytosol. Teichoic acid (D-alanine substituted) export (EC 7.5.2.4, 3.6.3.40), encoded by MAHDIM_01640.